AGORA2 Escherichia coli O104 H4 str LB226692: NAD metabolism
Organism: Escherichia coli O104 H4 str LB226692
18 reactions and 16 genes.

1. L-aspartate oxidase, EC 1.4.3.16
   L-aspartate + H2O + O2 -> Hydrogen peroxide + Ammonium + Oxaloacetate  (cytosol)
   Genes: Escherichia_coli_O104_H4_str_LB226692__.RAST.CDS.2819

2. L-aspartate oxidase, EC 1.4.3.16
   L-aspartate + Fumarate -> H+ + Iminoaspartate + Succinate  (cytosol)

3. quinolinate synthase, EC 4.1.99.-
   Dihydroxyacetone phosphate + Iminoaspartate -> 2 H2O + phosphate + quinolinate(2-)  (cytosol)
   Genes: 1040638.5.789.peg

4. Nicotinate-Nucleotide Diphosphorylase (Carboxylating), EC 2.4.2.19
   2 H+ + 5-Phospho-alpha-D-ribose 1-diphosphate + quinolinate(2-) -> CO2 + Nicotinate D-ribonucleotide + Diphosphate  (cytosol)
   Genes: 1040638.5.112.peg

5. Nicotinate-Nucleotide Adenylyltransferase, EC 2.7.7.1, 2.7.7.18
   ATP + H+ + Nicotinate D-ribonucleotide -> Deamino-NAD+ + Diphosphate  (cytosol)
   Genes: 1040638.5.686.peg

6. NAD synthase (nh3), EC 6.3.1.5, 6.3.5.1
   ATP + Deamino-NAD+ + Ammonium -> AMP + H+ + NAD+ + Diphosphate  (cytosol)
   Genes: 1040638.5.1934.peg

7. Nicotinate-nucleotide dimethylbenzimidazole phosphoribosyltransferase, EC 2.4.2.21
   5,6-Dimethylbenzimidazole + Nicotinate D-ribonucleotide -> N1-(5-Phospho-alpha-D-ribosyl)-5,6-dimethylbenzimidazole + H+ + Nicotinate  (cytosol)
   Genes: Escherichia_coli_O104_H4_str_LB226692__.RAST.CDS.3447

8. NAPRTase, EC 2.4.2.11
   H+ + Nicotinate + 5-Phospho-alpha-D-ribose 1-diphosphate -> Nicotinate D-ribonucleotide + Diphosphate  (cytosol)
   Genes: Escherichia_coli_O104_H4_str_LB226692__.RAST.CDS.4928

9. Nicotinate D-Ribonucleotide Phosphohydrolase, EC 3.1.3.-, 3.1.3.5
   H2O + Nicotinate D-ribonucleotide -> Nicotinate D-ribonucleoside + phosphate  (cytosol)
   Genes: Escherichia_coli_O104_H4_str_LB226692__.RAST.CDS.135

10. nucleotide phosphatase, EC 2.4.2.1
   H+ + Nicotinate + alpha-D-Ribose 1-phosphate <-> Nicotinate D-ribonucleoside + phosphate  (cytosol)
   Genes: Escherichia_coli_O104_H4_str_LB226692__.RAST.CDS.669

11. L-aspartate oxidase, EC 1.4.3.16
   L-aspartate + O2 -> Hydrogen peroxide + H+ + Iminoaspartate  (cytosol)
   Genes: 1040638.5.2893.peg

12. NAD Kinase, EC 2.7.1.23
   ATP + NAD+ -> ADP + H+ + NADP+  (cytosol)
   Genes: Escherichia_coli_O104_H4_str_LB226692__.RAST.CDS.2783

13. NAD kinase (dTTP), EC 2.7.1.23
   dTTP + NAD+ -> dTDP + H+ + NADP+  (cytosol)
   Genes: Escherichia_coli_O104_H4_str_LB226692__.RAST.CDS.2783

14. nicotinamide-nucleotide adenylyltransferase, EC 2.7.7.1, 2.7.7.18
   ATP + H+ + NMN -> NAD+ + Diphosphate  (cytosol)
   Genes: Escherichia_coli_O104_H4_str_LB226692__.RAST.CDS.663

15. NMN phosphatase, EC 3.1.3.2
   ADP + H+ + NMN -> ATP + N-Ribosylnicotinamide  (cytosol)
   Genes: Escherichia_coli_O104_H4_str_LB226692__.RAST.CDS.663

16. Purine-Nucleoside Phosphorylase, EC 2.4.2.-, 2.4.2.1
   phosphate + N-Ribosylnicotinamide <-> H+ + Nicotinamide + alpha-D-Ribose 1-phosphate  (cytosol)
   Genes: Escherichia_coli_O104_H4_str_LB226692__.RAST.CDS.669

17. nicotinamidase, EC 3.5.1.19
   H2O + Nicotinamide -> Nicotinate + Ammonium  (cytosol)
   Genes: Escherichia_coli_O104_H4_str_LB226692__.RAST.CDS.3762

18. NAD(P) transhydrogenase (B-specific), EC 1.6.1.1
   NAD+ + NADPH <-> NADH + NADP+  (cytosol)
   Genes: Escherichia_coli_O104_H4_str_LB226692__.RAST.CDS.1173 or Escherichia_coli_O104_H4_str_LB226692__.RAST.CDS.3986 or Escherichia_coli_O104_H4_str_LB226692__.RAST.CDS.3987